Mada106 (Talon-Jost/SynCom): cob(II)yrinate a,c-diamide biosynthesis II (late cobalt incorporation)
Organism: an organism or community that the file does not name
19 reactions and 8 genes.

- NADP + Precorrin 6B ⇌ H+ + NADPH + Precorrin 6A in the cytosol. precorrin-6Y:NADP+ oxidoreductase (EC 1.3.1.54), no gene assigned. MetaNetX MNXR102396.
- 2 H+ + Acetate + S-Adenosyl-homocysteine + Precorrin 6A → H2O + S-Adenosyl-L-methionine + Precorrin 5 in the cytosol. Precorrin 5 <=> Precorrin 6X (EC 2.1.1.152), no gene assigned. KEGG R05219; MetaNetX MNXR103404.
- 2 S-Adenosyl-L-methionine + UroporphyrinogenIII ⇌ H+ + 2 S-Adenosyl-homocysteine + Precorrin 2 in the cytosol. S-Adenosyl-L-methionine:uroporphyrin-III C-methyltransferase (EC 2.1.1.107), encoded by gnl_DSMZ_unitig_0_quiver_consensus_2568252_2566768. KEGG R03194; MetaNetX MNXR105137.
- S-Adenosyl-L-methionine + Precorrin 2 ⇌ H+ + S-Adenosyl-homocysteine + Precorrin 3A in the cytosol. S-Adenosyl-L-methionine:precorrin-4 C20-methyltransferase (EC 2.1.1.130), encoded by gnl_DSMZ_unitig_0_quiver_consensus_1069479_1067923. KEGG R03948; MetaNetX MNXR102394.
- 2 S-Adenosyl-L-methionine + Precorrin 6B ⇌ 2 H+ + CO2 + 2 S-Adenosyl-homocysteine + Precorrin 8 in the cytosol. S-Adenosyl-L-methionine:1-precorrin-6Y C5,15-methyltransferase (C-12-decarboxylating) (EC 2.1.1.132), encoded by gnl_DSMZ_unitig_0_quiver_consensus_1061152_1062354.
- S-Adenosyl-L-methionine + Precorrin 3B ⇌ 2 H+ + S-Adenosyl-homocysteine + Precorrin 4 in the cytosol. S-Adenosyl-L-methionine:precorrin-3B C17-methyltransferase (EC 2.1.1.131), encoded by gnl_DSMZ_unitig_0_quiver_consensus_1069479_1067923. MetaNetX MNXR102393.
- S-Adenosyl-L-methionine + Precorrin 4 ⇌ H+ + S-Adenosyl-homocysteine + Precorrin 5 in the cytosol. S-adenosyl-L-methionine:precorrin-4 C11 methyltransferase (EC 2.1.1.133), encoded by gnl_DSMZ_unitig_0_quiver_consensus_1062375_1063106. MetaNetX MNXR102392.
- S-Adenosyl-L-methionine + Cobalt-precorrin 3 ⇌ S-Adenosyl-homocysteine + Cobalt-precorrin 4 in the cytosol. precorrin-3B C17-methyltransferase (EC 2.1.1.131), encoded by gnl_DSMZ_unitig_0_quiver_consensus_1069479_1067923. KEGG R05809; MetaNetX MNXR96833.
- 2 S-Adenosyl-L-methionine + Cobalt-precorrin 6B ⇌ H+ + CO2 + 2 S-Adenosyl-homocysteine + Cobalt-precorrin 8 in the cytosol. precorrin-6Y C5,15-methyltransferase (decarboxylating) (EC 2.1.1.132), encoded by gnl_DSMZ_unitig_0_quiver_consensus_1061152_1062354. KEGG R05813; MetaNetX MNXR96866.
- S-Adenosyl-L-methionine + UroporphyrinogenIII ⇌ H+ + S-Adenosyl-homocysteine + Precorrin 1 in the cytosol. S-adenosyl-L-methionine:uroporphyrinogen-III C-methyltransferase (EC 2.1.1.107), encoded by gnl_DSMZ_unitig_0_quiver_consensus_2568252_2566768. KEGG R07237; MetaNetX MNXR110922.
- S-Adenosyl-L-methionine + Precorrin 1 ⇌ S-Adenosyl-homocysteine + Precorrin 2 in the cytosol. S-adenosyl-L-methionine:precorrin-1 C-methyltransferase (EC 2.1.1.107), encoded by gnl_DSMZ_unitig_0_quiver_consensus_2568252_2566768. KEGG R07238; MetaNetX MNXR110923.
- Cobalt-precorrin 8 → Cobyrinate in the cytosol. precorrin-8X methylmutase (EC 5.4.99.61, 5.4.1.2), encoded by gnl_DSMZ_unitig_0_quiver_consensus_1070126_1069539.
- S-Adenosyl-L-methionine + Cobalt-precorrin 4 → H+ + S-Adenosyl-homocysteine + Cobalt-precorrin 5 in the cytosol. cobalt-precorrin-4 methyltransferase (EC 2.1.1.133), encoded by gnl_DSMZ_unitig_0_quiver_consensus_1062375_1063106.
- 3 H+ + Precorrin 8 ⇌ Hydrogenobyrinate in the cytosol. Precorrin 8X 11,12-methylmutase (EC 5.4.99.61, 5.4.1.2), encoded by gnl_DSMZ_unitig_0_quiver_consensus_1070126_1069539.
- 2 H2O + 2 ATP + 2 L-Glutamine + Hydrogenobyrinate → 2 Phosphate + 2 H+ + 2 ADP + 2 L-Glutamate + Hydrogenobyrinate diamide in the cytosol. rxn06887 (EC 6.3.5.9), encoded by gnl_DSMZ_unitig_0_quiver_consensus_1058240_1056870.
- H2O + ATP + Co2+ + Hydrogenobyrinate diamide ⇌ Phosphate + 5 H+ + ADP + Cob(II)yrinate diamide in the cytosol. hydrogenobyrinic-acid-a,c-diamide:cobalt cobalt-ligase (ADP-forming) (EC 6.6.1.2), encoded by gnl_DSMZ_unitig_0_quiver_consensus_1071564_1075232 and gnl_DSMZ_unitig_0_quiver_consensus_3237579_3236671.
- 2 H+ + O2 + NADH + Precorrin 3A → H2O + NAD + Precorrin 3B in the cytosol. precorrin-3A,NADH:oxygen oxidoreductase (20-hydroxylating) (EC 1.14.13.83), no gene assigned. MetaNetX MNXR109400.
- S-Adenosyl-L-methionine + Cobalt-precorrin 6B → CO2 + S-Adenosyl-homocysteine + Cobalt-precorrin 7 in the cytosol. rxn07588 (EC 2.1.1.132), encoded by gnl_DSMZ_unitig_0_quiver_consensus_1061152_1062354.
- H+ + NADPH + Cobalt-precorrin 6 ⇌ NADP + Cobalt-precorrin 6B in the cytosol. precorrin-6A reductase (EC 1.3.1.54), no gene assigned.

Genes: gnl_DSMZ_unitig_0_quiver_consensus_2568252_2566768, gnl_DSMZ_unitig_0_quiver_consensus_1069479_1067923, gnl_DSMZ_unitig_0_quiver_consensus_1061152_1062354, gnl_DSMZ_unitig_0_quiver_consensus_1070126_1069539, gnl_DSMZ_unitig_0_quiver_consensus_1062375_1063106, gnl_DSMZ_unitig_0_quiver_consensus_1071564_1075232, gnl_DSMZ_unitig_0_quiver_consensus_3237579_3236671, gnl_DSMZ_unitig_0_quiver_consensus_1058240_1056870